One subsystem of BiGGr 562_55115, a genome-scale metabolic model of Escherichia coli (genome 562.55115): 72 reactions and 46 genes.
The model file names no subsystems; reactions are grouped by the subsystem or pathway that their identifiers have in BiGG, VMH, KEGG or MetaCyc, so a group may be only a fragment of its pathway.

reaction | equation | compartment | EC | gene rule | PMID
sedoheptulose 7-phosphate isomerase | sedoheptulose 7-phosphate(2-) => D-glycero-D-manno-heptose 7-phosphate(2-) | cytosol | 5.3.1.28 | GDOOONCH_00225 | -
D-glycero-D-manno-heptose 7-phosphate kinase | ATP(4-) + D-glycero-D-manno-heptose 7-phosphate(2-) => ADP(3-) + D-glycero-beta-D-manno-heptose 1,7-bisphosphate(4-) + hydron | cytosol | - | GDOOONCH_02906 | -
D-glycero-D-manno-heptose 1,7-bisphosphate phosphatase | D-glycero-beta-D-manno-heptose 1,7-bisphosphate(4-) + H2O => D-glycero-beta-D-manno-heptose 1-phosphate(2-) + phosphate | cytosol | - | GDOOONCH_00200 | -
D-glycero-D-manno-hepose 1-phosphate adenyltransferase | ATP(4-) + D-glycero-beta-D-manno-heptose 1-phosphate(2-) + hydron => ADP-D-glycero-beta-D-manno-heptose(2-) + diphosphate(3-) | cytosol | 2.7.7.70 | GDOOONCH_02906 | -
ADP-D-glycero-D-manno-heptose epimerase | ADP-D-glycero-beta-D-manno-heptose(2-) => ADP-L-glycero-beta-D-manno-heptose(2-) | cytosol | 5.1.3.20 | GDOOONCH_03479 | -
heptosyltransferase I (LPS core synthesis) | ADP-L-glycero-beta-D-manno-heptose(2-) + (Kdo)2-lipid A(6-) (E. coli) => ADP(3-) + hydron + heptosyl-(KDO)2-lipid A(6-) | cytosol | 2.4 | GDOOONCH_03481 | -
Heptosyltransferase II (LPS core synthesis) | ADP-L-glycero-beta-D-manno-heptose(2-) + heptosyl-(KDO)2-lipid A(6-) => Heptosyl-heptosyl-kdo2-lipidA + ADP(3-) + hydron | cytosol | - | GDOOONCH_03480 | -
LPS heptose kinase I (LPS core synthesis) | Heptosyl-heptosyl-kdo2-lipidA + ATP(4-) => Phospho-heptosyl-heptosyl-kdo2-lipidA + ADP(3-) + hydron | cytosol | - | GDOOONCH_03491 | -
Heptosyltransferase III (LPS core synthesis) | Phospho-heptosyl-heptosyl-kdo2-lipidA + ADP-L-glycero-beta-D-manno-heptose(2-) => Heptosyl-phospho-heptosyl-heptosyl-kdo2-lipidA + ADP(3-) + hydron | cytosol | - | GDOOONCH_03493 | -
LPS heptose kinase II (LPS core synthesis) | Heptosyl-phospho-heptosyl-heptosyl-kdo2-lipidA + ATP(4-) => Phospho-heptosyl-phospho-heptosyl-heptosyl-kdo2-lipidA + ADP(3-) + hydron | cytosol | - | GAP | -
3-deoxy-D-manno-octulosonic acid transferase III (LPS core biosynthesis) | Phospho-heptosyl-phospho-heptosyl-heptosyl-kdo2-lipidA + CMP-3-deoxy-beta-D-manno-octulosonate(2-) => Kdo-phospho-heptosyl-phospho-heptosyl-heptosyl-kdo2-lipidA + cytidine 5'-monophosphate(2-) + hydron | cytosol | - | GAP | -
Rhamnosyltransferase I (LPS core biosynthesis) | Kdo-phospho-heptosyl-phospho-heptosyl-heptosyl-kdo2-lipidA + dTDP-6-deoxy-beta-L-mannose(2-) => Inner core oligosaccharide lipid A (E coli) + dTDP(3-) + hydron | cytosol | - | GAP | -
Glucosyltransferase I (LPS core synthesis) | Inner core oligosaccharide lipid A (E coli) + UDP-alpha-D-glucose(2-) => Glucosyl-inner core oligosaccharide lipid A + hydron + UDP(3-) | cytosol | - | GDOOONCH_03492 | -
Galactosyltransferase I (LPS core synthesis) | Glucosyl-inner core oligosaccharide lipid A + UDP-alpha-D-glucose(2-) => Galactosyl-glucosyl-inner core oligosaccharide lipid A + hydron + UDP(3-) | cytosol | - | GAP | -
Glucosyltransferase II (LPS core synthesis) | Galactosyl-glucosyl-inner core oligosaccharide lipid A + UDP-alpha-D-glucose(2-) => Glucosyl-galactosyl-glucosyl-inner core oligosaccharide lipid A + hydron + UDP(3-) | cytosol | - | GAP | -
Glucosyltransferase III (LPS core synthesis) | Glucosyl-galactosyl-glucosyl-inner core oligosaccharide lipid A + UDP-alpha-D-glucose(2-) => Glucosyl-glucosyl-galactosyl-glucosyl-inner core oligosaccharide lipid A + hydron + UDP(3-) | cytosol | - | GAP | -
Heptosyltransferase IV (LPS core synthesis) | Glucosyl-glucosyl-galactosyl-glucosyl-inner core oligosaccharide lipid A + ADP-L-glycero-beta-D-manno-heptose(2-) => Core oligosaccharide lipid A + ADP(3-) + hydron | cytosol | - | GAP | -
Core oligosaccharide lipid A transport via ABC system (periplasm) | Core oligosaccharide lipid A [cytosol] + ATP(4-) [cytosol] + H2O [cytosol] => Core oligosaccharide lipid A [periplasm] + ADP(3-) [cytosol] + hydron [cytosol] + phosphate [cytosol] | several | - | GDOOONCH_00908 | -
4-amino-4-deoxy-L-arabinotransferase (LPS lipid A modification, periplasmic face of membrane)) | Core oligosaccharide lipid A + Undecaprenyl phosphate-4-amino-4-deoxy-L-arabinose => 4-Amino-4-deoxy-L-arabinose modified core oligosaccharide lipid A + ditrans,polycis-undecaprenyl phosphate(2-) | periplasm | - | GDOOONCH_02148 | -
Arabinose modified core oligosaccharide lipid A transport via ABC system (periplasm to extracellular) | 4-Amino-4-deoxy-L-arabinose modified core oligosaccharide lipid A [periplasm] + ATP(4-) [cytosol] + H2O [cytosol] => 4-Amino-4-deoxy-L-arabinose modified core oligosaccharide lipid A [extracellular space] + ADP(3-) [cytosol] + hydron [cytosol] + phosphate [cytosol] | several | - | GDOOONCH_04167 and GDOOONCH_04166 and GDOOONCH_03050 and GDOOONCH_03052 and GDOOONCH_03051 and GDOOONCH_00056 and GDOOONCH_00605 | -
undecaprenyl phosphate transport (cytoplasm to periplasm) | ditrans,polycis-undecaprenyl phosphate(2-) [periplasm] => ditrans,polycis-undecaprenyl phosphate(2-) [cytosol] | several | - | - | -
Undecaprenyl phosphate-L-Ara4FN transferase | ditrans,polycis-undecaprenyl phosphate(2-) + UDP-4-deoxy-4-formamido-beta-L-arabinopyranose(2-) => Undecaprenyl phosphate-4-amino-4-formyl-L-arabinose + UDP(3-) | cytosol | - | GDOOONCH_02145 | -
Undecaprenyl phosphate-L-Ara4FN formylase | Undecaprenyl phosphate-4-amino-4-formyl-L-arabinose + H2O => Undecaprenyl phosphate-4-amino-4-deoxy-L-arabinose + formate | cytosol | - | GDOOONCH_02147 | -
Transport (cytoplasm to periplasm) | Undecaprenyl phosphate-4-amino-4-deoxy-L-arabinose [cytosol] => Undecaprenyl phosphate-4-amino-4-deoxy-L-arabinose [periplasm] | several | - | GDOOONCH_02150 and GDOOONCH_02149 | -
Lipid A core kinase (periplasm) | Core oligosaccharide lipid A + ditrans,polycis-undecaprenyl diphosphate(3-) => Core oligosaccharide lipid A diphosphate + ditrans,polycis-undecaprenyl phosphate(2-) | periplasm | - | GDOOONCH_02067 | -
Core oligosaccharide lipid A diphosphate transport via ABC system (periplasm to extracellular) | Core oligosaccharide lipid A diphosphate [periplasm] + ATP(4-) [cytosol] + H2O [cytosol] => Core oligosaccharide lipid A diphosphate [extracellular space] + ADP(3-) [cytosol] + hydron [cytosol] + phosphate [cytosol] | several | - | GDOOONCH_04167 and GDOOONCH_04166 and GDOOONCH_03050 and GDOOONCH_03052 and GDOOONCH_03051 and GDOOONCH_00056 and GDOOONCH_00605 | -
Core oligosaccharide lipid A transport via ABC system (periplasm to extracellular) | Core oligosaccharide lipid A [periplasm] + ATP(4-) [cytosol] + H2O [cytosol] => Core oligosaccharide lipid A [extracellular space] + ADP(3-) [cytosol] + hydron [cytosol] + phosphate [cytosol] | several | - | GDOOONCH_00605 and GDOOONCH_03051 and GDOOONCH_04167 and GDOOONCH_03052 and GDOOONCH_03050 and GDOOONCH_00056 and GDOOONCH_04166 | -
Core oligosaccharide lipid A:hexadecanoate transferase (n-C16:0) (extracellular membrane) | Core oligosaccharide lipid A + hydron + hexadecanoate => Hepta-acylated core oligosaccharide lipid A (E. coli) + H2O | extracellular space | - | GDOOONCH_00587 | -
O16 anitgen (x4) ligase (periplasm) | Core oligosaccharide lipid A + (O16 antigen)x4 undecaprenyl diphosphate => (O16 antigen)x4 core oligosaccharide lipid A + hydron + ditrans,polycis-undecaprenyl diphosphate(3-) | periplasm | - | GAP | -
O16 antigen (x4) core oligosaccharide lipid A transport via ABC system (periplasm to extracellular) | (O16 antigen)x4 core oligosaccharide lipid A [periplasm] + ATP(4-) [cytosol] + H2O [cytosol] => (O16 antigen)x4 core oligosaccharide lipid A [extracellular space] + ADP(3-) [cytosol] + hydron [cytosol] + phosphate [cytosol] | several | - | GDOOONCH_04167 and GDOOONCH_04166 and GDOOONCH_03050 and GDOOONCH_03052 and GDOOONCH_03051 and GDOOONCH_00056 and GDOOONCH_00605 | -
Enterobacterial common antigen (x4) O-antigen ligase (periplasm) | Core oligosaccharide lipid A + (enterobacterial common antigen)x4 undecaprenyl-diphosphate => (enterobacterial common antigen)x4 core oligosaccharide lipid A + hydron + ditrans,polycis-undecaprenyl diphosphate(3-) | periplasm | - | GAP | -
Enterobacterial common antigen (x4) core oligosaccharide lipid A transport via ABC system (periplasm to extracellular) | (enterobacterial common antigen)x4 core oligosaccharide lipid A [periplasm] + ATP(4-) [cytosol] + H2O [cytosol] => (enterobacterial common antigen)x4 core oligosaccharide lipid A [extracellular space] + ADP(3-) [cytosol] + hydron [cytosol] + phosphate [cytosol] | several | - | GDOOONCH_04167 and GDOOONCH_04166 and GDOOONCH_03050 and GDOOONCH_03052 and GDOOONCH_03051 and GDOOONCH_00056 and GDOOONCH_00605 | -
3-deoxy -D-manno-octulosonic -acid 8-phosphate synthase | aldehydo-D-arabinose 5-phosphate(2-) + H2O + phosphonatoenolpyruvate => 3-deoxy-alpha-D-manno-2-octulosonate-8-phosphate(3-) + phosphate | cytosol | 2.5.1.55 | GDOOONCH_01182 | -
3-deoxy-manno-octulosonate-8-phosphatase | H2O + 3-deoxy-alpha-D-manno-2-octulosonate-8-phosphate(3-) => 3-deoxy-alpha-D-manno-oct-2-ulosonate + phosphate | cytosol | 3.1.3.45 | GDOOONCH_03049 | -
3-deoxy-manno-octulosonate cytidylyltransferase | CTP(4-) + 3-deoxy-alpha-D-manno-oct-2-ulosonate => CMP-3-deoxy-beta-D-manno-octulosonate(2-) + diphosphate(3-) | cytosol | 2.7.7.38 | GDOOONCH_02803 | -
3-deoxy-D-manno-octulosonic acid transferase | CMP-3-deoxy-beta-D-manno-octulosonate(2-) + lipid IVA(4-) => cytidine 5'-monophosphate(2-) + hydron + (KDO)-lipid IVA(5-) | cytosol | 2.4.99.12 | GDOOONCH_03494 | -
3-deoxy-D-manno-octulosonic acid transferase | CMP-3-deoxy-beta-D-manno-octulosonate(2-) + (KDO)-lipid IVA(5-) => cytidine 5'-monophosphate(2-) + hydron + (KDO)2-lipid IVA(6-) | cytosol | 2.4.99.13 | GDOOONCH_03494 | -
Endotoxin Synthesis (lauroyl transferase) | Dodecanoyl-ACP (n-C12:0ACP) + (KDO)2-lipid IVA(6-) => Acyl carrier protein + KDO(2)-lipid IV(A) with laurate | cytosol | - | GDOOONCH_01042 | -
UDP-N-acetylglucosamine acyltransferase | (R)-3-Hydroxytetradecanoyl-[acyl-carrier protein] + UDP-N-acetyl-alpha-D-glucosamine(2-) <=> Acyl carrier protein + UDP-3-O-[(3R)-3-hydroxytetradecanoyl]-N-acetylglucosamine(2-) | cytosol | - | GDOOONCH_01081 and GDOOONCH_00180 | -
UDP-3-O-acetylglucosamine deacetylase | H2O + UDP-3-O-[(3R)-3-hydroxytetradecanoyl]-N-acetylglucosamine(2-) => acetate + UDP-3-O-[(3R)-3-hydroxytetradecanoyl]-alpha-D-glucosamine(1-) | cytosol | 3.5.1.108 | GDOOONCH_00097 | -
UDP-3-O-(3-hydroxymyristoyl)glucosamine acyltransferase | (R)-3-Hydroxytetradecanoyl-[acyl-carrier protein] + UDP-3-O-[(3R)-3-hydroxytetradecanoyl]-alpha-D-glucosamine(1-) => Acyl carrier protein + UDP-2,3-bis(3-hydroxytetradecanoyl)glucosamine + hydron | cytosol | - | GDOOONCH_00178 | -
UDP-sugar hydrolase | UDP-2,3-bis(3-hydroxytetradecanoyl)glucosamine + H2O => 2 hydron + lipid X(2-) + uridine 5'-monophosphate(2-) | cytosol | - | GDOOONCH_00484 | -
Lipid A disaccaride synthase | UDP-2,3-bis(3-hydroxytetradecanoyl)glucosamine + lipid X(2-) => hydron + 2,3,2',3'-tetrakis(3-hydroxytetradecanoyl)-alpha-D-glucosaminyl-1,6-beta-D-glucosamine 1-phosphate(2-) + UDP(3-) | cytosol | - | GDOOONCH_00181 | -
Tetraacyldisaccharide 4'kinase | ATP(4-) + 2,3,2',3'-tetrakis(3-hydroxytetradecanoyl)-alpha-D-glucosaminyl-1,6-beta-D-glucosamine 1-phosphate(2-) => ADP(3-) + hydron + lipid IVA(4-) | cytosol | 2.7.1.130 | GDOOONCH_00909 | -
Endotoxin Synthesis (myristoyl transferase) | KDO(2)-lipid IV(A) with laurate + Myristoyl-ACP (n-C14:0ACP) => Acyl carrier protein + (Kdo)2-lipid A(6-) (E. coli) | cytosol | - | GDOOONCH_01810 | -
lipid A transport via ABC system (periplasm) | ATP(4-) [cytosol] + H2O [cytosol] + (Kdo)2-lipid A(6-) (E. coli) [cytosol] => ADP(3-) [cytosol] + hydron [cytosol] + (Kdo)2-lipid A(6-) (E. coli) [periplasm] + phosphate [cytosol] | several | - | GDOOONCH_00908 | -
Phosphoethanolamine transferase (c-C16:1) | Phosphatidylethanolamine (dihexadec-9enoyl, n-C16:1) + (Kdo)2-lipid A(6-) (E. coli) => 1,2-di-palmitoleoyl-2-sn-glycerol + Phosphoethanolamine KDO(2)-lipid (A) | periplasm | - | GDOOONCH_03397 | -
Phosphoethanolamine lipid A transport via ABC system (periplasm to extracellular) | Phosphoethanolamine KDO(2)-lipid (A) [periplasm] + ATP(4-) [cytosol] + H2O [cytosol] => Phosphoethanolamine KDO(2)-lipid (A) [extracellular space] + ADP(3-) [cytosol] + hydron [cytosol] + phosphate [cytosol] | several | - | GDOOONCH_04167 and GDOOONCH_04166 and GDOOONCH_03050 and GDOOONCH_03052 and GDOOONCH_03051 and GDOOONCH_00056 and GDOOONCH_00605 | -
lipid A transport via ABC system (periplasm to extracellular) | ATP(4-) [cytosol] + H2O [cytosol] + (Kdo)2-lipid A(6-) (E. coli) [periplasm] => ADP(3-) [cytosol] + hydron [cytosol] + (Kdo)2-lipid A(6-) (E. coli) [extracellular space] + phosphate [cytosol] | several | - | GDOOONCH_04167 and GDOOONCH_04166 and GDOOONCH_03050 and GDOOONCH_03052 and GDOOONCH_03051 and GDOOONCH_00056 and GDOOONCH_00605 | -
Lipid A:hexadecanoate transferase (n-C16:0) (extracellular membrane) | hydron + hexadecanoate + (Kdo)2-lipid A(6-) (E. coli) => Hepta-acylated KDO(2)-lipid (A) + H2O | extracellular space | - | GDOOONCH_00587 | -
Phosphoethanolamine transferase (c-C16:1) | Phosphatidylethanolamine (dioctadec-11-enoyl, n-C18:1) + (Kdo)2-lipid A(6-) (E. coli) => 1,2-di-[(11Z)-octadecenoyl]glycerol + Phosphoethanolamine KDO(2)-lipid (A) | periplasm | - | GDOOONCH_03397 | -
Endotoxin Synthesis (palmitoleoyl ACP) | Cis-hexadec-9-enoyl-[acyl-carrier protein] (n-C16:1) + (KDO)2-lipid IVA(6-) => Acyl carrier protein + KDO(2)-lipid IV(A) with palmitoleoyl | cytosol | - | GDOOONCH_02255 | -
Endotoxin Synthesis (myristoyl transferase) | KDO(2)-lipid IV(A) with palmitoleoyl + Myristoyl-ACP (n-C14:0ACP) => Acyl carrier protein + Cold adapted KDO(2)-lipid (A) | cytosol | - | GDOOONCH_01810 | -
Lipid (cold) A transport via ABC system (periplasm) | Cold adapted KDO(2)-lipid (A) [cytosol] + ATP(4-) [cytosol] + H2O [cytosol] => Cold adapted KDO(2)-lipid (A) [periplasm] + ADP(3-) [cytosol] + hydron [cytosol] + phosphate [cytosol] | several | - | GDOOONCH_00908 | -
Cold lipid A transport via ABC system (periplasm to extracellular) | Cold adapted KDO(2)-lipid (A) [periplasm] + ATP(4-) [cytosol] + H2O [cytosol] => Cold adapted KDO(2)-lipid (A) [extracellular space] + ADP(3-) [cytosol] + hydron [cytosol] + phosphate [cytosol] | several | - | GDOOONCH_04167 and GDOOONCH_04166 and GDOOONCH_03050 and GDOOONCH_03052 and GDOOONCH_03051 and GDOOONCH_00056 and GDOOONCH_00605 | -
enterobacterial common antigen transferase (flippase, cytoplasm to periplasm) | alpha-D-FucNAc4-(1->4)-beta-D-ManNAcA-(1->4)-D-GlcNAc-undecaprenyl diphosphate(3-) [cytosol] => alpha-D-FucNAc4-(1->4)-beta-D-ManNAcA-(1->4)-D-GlcNAc-undecaprenyl diphosphate(3-) [periplasm] | several | - | GDOOONCH_03670 | -
Enterobacterial common antigen polymerase (periplasm) | 2 alpha-D-FucNAc4-(1->4)-beta-D-ManNAcA-(1->4)-D-GlcNAc-undecaprenyl diphosphate(3-) => (enterobacterial common antigen)x2 undecaprenyl-diphosphate + hydron + ditrans,polycis-undecaprenyl diphosphate(3-) | periplasm | - | GDOOONCH_03663 and GDOOONCH_03672 | -
Enterobacterial common antigen polymerase (periplasm) | (enterobacterial common antigen)x2 undecaprenyl-diphosphate + alpha-D-FucNAc4-(1->4)-beta-D-ManNAcA-(1->4)-D-GlcNAc-undecaprenyl diphosphate(3-) => (enterobacterial common antigen)x3 undecaprenyl-diphosphate + hydron + ditrans,polycis-undecaprenyl diphosphate(3-) | periplasm | - | GDOOONCH_03663 and GDOOONCH_03672 | -
Enterobacterial common antigen polymerase (periplasm) | (enterobacterial common antigen)x3 undecaprenyl-diphosphate + alpha-D-FucNAc4-(1->4)-beta-D-ManNAcA-(1->4)-D-GlcNAc-undecaprenyl diphosphate(3-) => (enterobacterial common antigen)x4 undecaprenyl-diphosphate + hydron + ditrans,polycis-undecaprenyl diphosphate(3-) | periplasm | - | GDOOONCH_03663 and GDOOONCH_03672 | -
UDP-glucuronate C-4'' decarboxylase | NAD(1-) + UDP-alpha-D-glucuronate(3-) => CO2 + NADH(2-) + UDP-beta-L-threo-pentopyranos-4-ulose(2-) | cytosol | 1.1.1.305 | GDOOONCH_02146 | -
UDP-4''-ketopentose:UDP-4-amino-4-deoxy-L-arabinose aminotransferase | L-glutamate(1-) + UDP-beta-L-threo-pentopyranos-4-ulose(2-) <=> 2-oxoglutarate(2-) + UDP-4-amino-4-deoxy-beta-L-arabinopyranose(1-) | cytosol | 2.6.1.87 | GDOOONCH_01931 | -
UDP-L-Ara4N formyltransferase | (6R)-10-formyltetrahydrofolate(2-) + UDP-4-amino-4-deoxy-beta-L-arabinopyranose(1-) => hydron + (6S)-5,6,7,8-tetrahydrofolate(2-) + UDP-4-deoxy-4-formamido-beta-L-arabinopyranose(2-) | cytosol | 2.1.2.13 | GDOOONCH_02146 | -
KDO(2)-lipid IV A transport via ABC system (periplasm to extracellular) | ATP(4-) [cytosol] + H2O [cytosol] + (KDO)2-lipid IVA(6-) [periplasm] => ADP(3-) [cytosol] + hydron [cytosol] + (KDO)2-lipid IVA(6-) [extracellular space] + phosphate [cytosol] | several | - | GDOOONCH_04167 and GDOOONCH_04166 and GDOOONCH_03050 and GDOOONCH_03052 and GDOOONCH_03051 and GDOOONCH_00056 and GDOOONCH_00605 | -
3-hydroxybenzoyl-CoA thioesterase | 3-hydroxybenzoyl-CoA(4-) + H2O => 3-hydroxybenzoic acid + coenzyme A(4-) | cytosol | - | GDOOONCH_00557 | -
Rhamanosyl-N-acetylglucosamyl-undecaprenyl diphosphate O-acetyltransferase (LPS O16 antigen biosynthesis) | Rhamanosyl-N-acetylglucosamyl-undecaprenyl diphosphate + acetyl-CoA(4-) => O-acetyl-rhamanosyl-N-acetylglucosamyl-undecaprenyl diphosphate + coenzyme A(4-) | cytosol | - | GAP | -
Glucosyltransferase I (LPS O16 antigen biosynthesis) | O-acetyl-rhamanosyl-N-acetylglucosamyl-undecaprenyl diphosphate + UDP-alpha-D-glucose(2-) => Glucosyl-O-acetyl-rhamanosyl-N-acetylglucosamyl-undecaprenyl diphosphate + hydron + UDP(3-) | cytosol | - | GAP | -
Galactofuranosyltransferase (LPS O16 antigen biosynthesis) | Glucosyl-O-acetyl-rhamanosyl-N-acetylglucosamyl-undecaprenyl diphosphate + UDP-alpha-D-galactofuranose(2-) => Galactofuranosyl-glucosyl-O-acetyl-rhamanosyl-N-acetylglucosamyl-undecaprenyl diphosphate + hydron + UDP(3-) | cytosol | - | GAP | -
Glucosyltransferase II (LPS O16 antigen biosynthesis) | Galactofuranosyl-glucosyl-O-acetyl-rhamanosyl-N-acetylglucosamyl-undecaprenyl diphosphate + UDP-alpha-D-glucose(2-) => O16 antigen undecaprenyl diphosphate + hydron + UDP(3-) | cytosol | - | - | -
O16 antigen (flippase, cytoplasm to periplasm) | O16 antigen undecaprenyl diphosphate [cytosol] => O16 antigen undecaprenyl diphosphate [periplasm] | several | - | GAP | -
O16 antigen polymerase (periplasm) | (O16 antigen)x2 undecaprenyl diphosphate + O16 antigen undecaprenyl diphosphate => (O16 antigen)x3 undecaprenyl diphosphate + hydron + ditrans,polycis-undecaprenyl diphosphate(3-) | periplasm | - | GAP | -
O16 antigen polymerase (periplasm) | (O16 antigen)x3 undecaprenyl diphosphate + O16 antigen undecaprenyl diphosphate => (O16 antigen)x4 undecaprenyl diphosphate + hydron + ditrans,polycis-undecaprenyl diphosphate(3-) | periplasm | - | GAP | -
O16 antigen polymerase (periplasm) | 2 O16 antigen undecaprenyl diphosphate => (O16 antigen)x2 undecaprenyl diphosphate + hydron + ditrans,polycis-undecaprenyl diphosphate(3-) | periplasm | - | GAP | -

Genes: GDOOONCH_03494, GDOOONCH_00484, GDOOONCH_00181, GDOOONCH_00909, GDOOONCH_02803, GDOOONCH_01042, GDOOONCH_01810, GDOOONCH_02255, GDOOONCH_00200, GDOOONCH_00225, GDOOONCH_03479, GDOOONCH_02906, GDOOONCH_01182, GDOOONCH_03049, GDOOONCH_00178, GDOOONCH_00097, GDOOONCH_01081, GDOOONCH_00180, GDOOONCH_00587, GDOOONCH_03492, GDOOONCH_00908, GDOOONCH_03663, GDOOONCH_03672, GDOOONCH_02148, GDOOONCH_03670, GDOOONCH_02146, GDOOONCH_01931, GDOOONCH_02145, GDOOONCH_02147, GDOOONCH_02150, GDOOONCH_02149, GDOOONCH_03481, GDOOONCH_03480, GDOOONCH_03491, GDOOONCH_03397, GDOOONCH_04167, GDOOONCH_04166, GDOOONCH_03050, GDOOONCH_03052, GDOOONCH_03051, GDOOONCH_00056, GDOOONCH_00605, GDOOONCH_02067, GDOOONCH_00557, GAP, GDOOONCH_03493

Subsystem: Lipopolysaccharide Biosynthesis / Recycling